One subsystem of AGORA 1.03 Bifidobacterium gallicum DSM 20093, a genome-scale metabolic model of Bifidobacterium gallicum DSM 20093: 6 reactions and 13 genes.

reaction | equation | compartment | EC | gene rule | PMID
Alanine Racemase | L-alanine ⇌ D-alanine | cytosol | 5.1.1.1 | 561180.4.peg.900 | -
D-alanine--D-alanine ligase (EC 6.3.2.4) | 2 D-alanine + ATP → ADP + D-Alanyl-D-alanine + H+ + phosphate | cytosol | - | 561180.4.peg.823 | -
argininosuccinate synthase, reversible | L-aspartate(1-) + ATP + L-citrulline ⇌ AMP + N(omega)-(L-Arginino)succinate + H+ + Diphosphate | cytosol | - | 561180.4.peg.655 | -
Argininosuccinate Lyase | N(omega)-(L-Arginino)succinate ⇌ L-argininium(1+) + Fumarate | cytosol | 4.3.2.1 | 561180.4.peg.654 or 561180.4.peg.749 | -
L-aspartase | L-aspartate(1-) → Fumarate + Ammonium | cytosol | 4.3.1.1 | (561180.4.peg.1226 and 561180.4.peg.1227) or 561180.4.peg.72 | -
Aspartate Transaminase | 2-Oxoglutarate + L-aspartate(1-) ⇌ L-glutamate(1-) + Oxaloacetate | cytosol | 2.6.1.1 | 561180.4.peg.1550 or 561180.4.peg.221 or 561180.4.peg.281 or 561180.4.peg.495 or 561180.4.peg.815 | -

Genes: 561180.4.peg.823, 561180.4.peg.900, 561180.4.peg.654, 561180.4.peg.749, 561180.4.peg.655, 561180.4.peg.1226, 561180.4.peg.1227, 561180.4.peg.72, 561180.4.peg.1550, 561180.4.peg.221, 561180.4.peg.281, 561180.4.peg.495, 561180.4.peg.815

Subsystem: Alanine and aspartate metabolism